# De Novo Triacylglycerol Biosynthesis TG(22:5(4Z,7Z,10Z,13Z,16Z)/22:5(7Z,10Z,13Z,16Z,19Z)/24:0) (SMP0068376, PW069386)

Organism: Mus musculus
Category: Metabolite Pathway / Metabolic

## Reactions
1. NADH + Dihydroxyacetone phosphate + Hydrogen Ion => NAD + Glycerol 3-phosphate; catalyst: Glycerol-3-phosphate dehydrogenase [NAD(+)], cytoplasmic (Gpd1)
2. Osbondoyl-CoA + Glycerol 3-phosphate => Coenzyme A + LPA(22:5(4Z,7Z,10Z,13Z,16Z)/0:0); catalyst: Glycerol-3-phosphate acyltransferase 1, mitochondrial (Gpam)
3. Transport: LPA(22:5(4Z,7Z,10Z,13Z,16Z)/0:0) [Mitochondrial Outer Membrane] => LPA(22:5(4Z,7Z,10Z,13Z,16Z)/0:0) [Endoplasmic Reticulum Membrane]
4. Clupanodonoyl-CoA + LPA(22:5(4Z,7Z,10Z,13Z,16Z)/0:0) => Coenzyme A + PA(22:5(4Z,7Z,10Z,13Z,16Z)/22:5(7Z,10Z,13Z,16Z,19Z)); catalyst: 1-acyl-sn-glycerol-3-phosphate acyltransferase beta (Agpat2)
5. Water + PA(22:5(4Z,7Z,10Z,13Z,16Z)/22:5(7Z,10Z,13Z,16Z,19Z)) => DG(22:5(4Z,7Z,10Z,13Z,16Z)/22:5(7Z,10Z,13Z,16Z,19Z)/0:0) + Phosphate; catalyst: Phosphatidate phosphatase LPIN1 (Lpin1)
6. Tetracosanoyl-CoA + DG(22:5(4Z,7Z,10Z,13Z,16Z)/22:5(7Z,10Z,13Z,16Z,19Z)/0:0) => Coenzyme A + TG(22:5(4Z,7Z,10Z,13Z,16Z)/22:5(7Z,10Z,13Z,16Z,19Z)/24:0); catalyst: Diacylglycerol O-acyltransferase 1 (Dgat1)

## Linked pathways
Glycolysis via Dihydroxyacetone phosphate

## Proteins
Diacylglycerol O-acyltransferase 1 (Dgat1, Q9Z2A7); Glycerol-3-phosphate acyltransferase 1, mitochondrial (Gpam, Q61586); Phosphatidate phosphatase LPIN1 (Lpin1, Q91ZP3); 1-acyl-sn-glycerol-3-phosphate acyltransferase beta (Agpat2, Q8K3K7); Glycerol-3-phosphate dehydrogenase [NAD(+)], cytoplasmic (Gpd1, P13707)

## Metabolites
Clupanodonoyl-CoA; Coenzyme A; DG(22:5(4Z,7Z,10Z,13Z,16Z)/22:5(7Z,10Z,13Z,16Z,19Z)/0:0); Dihydroxyacetone phosphate; Glycerol 3-phosphate; Hydrogen Ion; LPA(22:5(4Z,7Z,10Z,13Z,16Z)/0:0); NAD; NADH; Osbondoyl-CoA; PA(22:5(4Z,7Z,10Z,13Z,16Z)/22:5(7Z,10Z,13Z,16Z,19Z)); Phosphate; TG(22:5(4Z,7Z,10Z,13Z,16Z)/22:5(7Z,10Z,13Z,16Z,19Z)/24:0); Tetracosanoyl-CoA; Water

## Description
A triglyceride (TG, triacylglycerol, TAG, or triacylglyceride) is an ester derived from glycerol and three fatty acids. Triglycerides are the main constituents of body fat in humans and other animals, as well as vegetable fat. They are also present in the blood to enable the bidirectional transference of adipose fat and blood glucose from the liver, and are a major component of human skin oils (Wikipedia). De novo biosynthesis of triglycerides is also known as the phosphatidic acid pathway, and it is mainly associated with the liver and adipose tissue. All membrane-localized enzymes are coloured dark green in the image. First, dihydroxyacetone phosphate (or glycerone phosphate) from glycolysis is used by the cytosolic enzyme glycerol-3-phosphate dehydrogenase [NAD(+)] to synthesize sn-glycerol 3-phosphate. Second, the mitochondrial outer membrane enzyme glycerol-3-phosphate acyltransferase esterifies an acyl-group to the sn-1 position of sn-glycerol 3-phosphate to form 1-acyl-sn-glycerol 3-phosphate (lysophosphatidic acid or LPA). The next three steps are localized to the endoplasmic reticulum membrane. The enzyme 1-acyl-sn-glycerol-3-phosphate acyltransferase converts LPA into phosphatidic acid (1,2-diacyl-sn-glycerol 3-phosphate) by esterifying an acyl-group to the sn-2 position of the glycerol backbone. Next, magnesium-dependent phosphatidate phosphatase catalyzes the conversion of phosphatidic acid into diacylglycerol. Last, the enzyme diacylglycerol O-acyltransferase synthesizes triacylglycerol from diacylglycerol and a fatty acyl-CoA.

## References
PMID 8944226, PMID 3027100, PMID 3755721, PMID 3015943, PMID 11792863, PMID 11138012, PMID 16141072